1852391.0 (lanl/friendlyNets): Pyrimidine metabolism
Organism: Clostridiales bacterium Marseille-P2986
52 reactions and 26 genes.
The model file names no subsystems; reactions are grouped by the subsystem or pathway that their identifiers have in BiGG, VMH, KEGG or MetaCyc, so a group may be only a fragment of its pathway.

1. ATP:CMP phosphotransferase, EC 2.7.4.14, 2.7.4.25
   ATP + CMP + H+ <=> ADP + CDP  (cytosol)
   Genes: MCX7951980.1

2. ATP:CDP phosphotransferase, EC 2.7.4.6
   ATP + CDP <=> ADP + CTP  (cytosol)
   Genes: MCX7950910.1

3. 2'-Deoxyuridine 5'-triphosphate:oxydized-thioredoxin 2'-oxidoreductase, EC 1.17.4.2
   CTP + trdrd => trdox + H2O + dCTP  (cytosol)
   Genes: MCX7950805.1

4. ATP:dCDP phosphotransferase, EC 2.7.4.6
   dCDP + ATP <=> dCTP + ADP  (cytosol)
   Genes: MCX7950910.1

5. dCTP:cytidine 5'-phosphotransferase, EC 2.7.1.48
   Cytidine + dCTP <=> CMP + H+ + dCDP  (cytosol)
   Genes: MCX7951149.1 or MCX7951110.1

6. ATP:dCMP phosphotransferase, EC 2.7.4.14, 2.7.4.25
   dCMP + ATP + H+ <=> ADP + dCDP  (cytosol)
   Genes: MCX7951980.1

7. dCTP:uridine 5'-phosphotransferase, EC 2.7.1.48
   Uridine + dCTP <=> H+ + UMP + dCDP  (cytosol)
   Genes: MCX7951149.1 or MCX7951110.1

8. dATP:uridine 5'-phosphotransferase, EC 2.7.1.48
   dATP + Uridine <=> dADP + H+ + UMP  (cytosol)
   Genes: MCX7951149.1 or MCX7951110.1

9. Uridine 5'-monophosphate phosphohydrolase, EC 3.1.3.5
   H2O + UMP => Phosphate + Uridine  (cytosol)
   Genes: MCX7951049.1 or MCX7951984.1

10. dTTP:uridine 5'-phosphotransferase, EC 2.7.1.48
   TTP + Uridine => dTDP + H+ + UMP  (cytosol)
   Genes: MCX7951149.1 or MCX7951110.1

11. dGTP:uridine 5'-phosphotransferase, EC 2.7.1.48
   dGTP + Uridine <=> H+ + UMP + dGDP  (cytosol)
   Genes: MCX7951149.1 or MCX7951110.1

12. dUTP:uridine 5'-phosphotransferase, EC 2.7.1.48
   Uridine + dUTP <=> H+ + UMP + dUDP  (cytosol)
   Genes: MCX7951149.1 or MCX7951110.1

13. ITP:uridine 5'-phosphotransferase, EC 2.7.1.48
   ITP + Uridine <=> H+ + IDP + UMP  (cytosol)
   Genes: MCX7951149.1

14. ITP:cytidine 5'-phosphotransferase, EC 2.7.1.48
   ITP + Cytidine <=> IDP + CMP + H+  (cytosol)
   Genes: MCX7951149.1

15. ATP:UMP phosphotransferase, EC 2.7.4.14, 2.7.4.22, 2.7.4.4
   ATP + H+ + UMP => ADP + UDP  (cytosol)

16. dUTP:cytidine 5'-phosphotransferase, EC 2.7.1.48
   dUTP + Cytidine <=> dUDP + CMP + H+  (cytosol)
   Genes: MCX7951149.1 or MCX7951110.1

17. ATP:dUDP phosphotransferase, EC 2.7.4.6
   ATP + dUDP <=> ADP + dUTP  (cytosol)
   Genes: MCX7950910.1

18. dUTP nucleotidohydrolase, EC 3.6.1.19, 3.6.1.23
   H2O + dUTP => PPi + 2 H+ + dUMP  (cytosol)
   Genes: MCX7951792.1

19. ATP:dUMP phosphotransferase, EC 2.7.4.4, 2.7.4.9
   ATP + H+ + dUMP <=> ADP + dUDP  (cytosol)
   Genes: MCX7950510.1

20. 2'-Deoxyuridine 5'-monophosphate phosphohydrolase, EC 3.1.3.5
   H2O + dUMP => Phosphate + Deoxyuridine  (cytosol)
   Genes: MCX7951984.1 or MCX7951049.1 or MCX7951984.1

21. ATP:deoxyuridine 5'-phosphotransferase, EC 2.7.1.21
   ATP + Deoxyuridine => ADP + H+ + dUMP  (cytosol)
   Genes: MCX7951594.1

22. deoxyuridine:orthophosphate 2-deoxy-D-ribosyltransferase, EC 2.4.2.1, 2.4.2.23, 2.4.2.3
   Phosphate + Deoxyuridine <=> Uracil + deoxyribose-1-phosphate  (cytosol)
   Genes: MCX7951298.1

23. uracil hydro-lyase (adding D-ribose 5-phosphate;pseudouridine-5'-phosphate-forming), EC 3.2.-.-, 4.2.1.70
   Uracil + ribose-5-phosphate => H2O + Pseudouridine 5'-phosphate  (cytosol)
   Genes: MCX7951075.1

24. UMP:diphosphate phospho-alpha-D-ribosyltransferase, EC 2.4.2.9
   Uracil + PRPP => PPi + H+ + UMP  (cytosol)
   Genes: MCX7951448.1

25. dGTP:cytidine 5'-phosphotransferase, EC 2.7.1.48
   dGTP + Cytidine <=> CMP + H+ + dGDP  (cytosol)
   Genes: MCX7951149.1 or MCX7951110.1

26. ATP:dTDP phosphotransferase, EC 2.7.4.6
   ATP + dTDP <=> ADP + TTP  (cytosol)
   Genes: MCX7950910.1

27. dTTP:cytidine 5'-phosphotransferase, EC 2.7.1.48
   TTP + Cytidine => CMP + H+ + dTDP  (cytosol)
   Genes: MCX7951149.1 or MCX7951110.1

28. ATP:dTMP phosphotransferase, EC 2.7.4.12, 2.7.4.13, 2.7.4.9
   ATP + H+ + dTMP <=> ADP + dTDP  (cytosol)
   Genes: MCX7950510.1

29. UTP:uridine 5'-phosphotransferase, EC 2.7.1.48
   UTP + Uridine => UDP + H+ + UMP  (cytosol)
   Genes: MCX7951149.1 or MCX7951110.1

30. GTP:uridine 5'-phosphotransferase, EC 2.7.1.48
   GTP + Uridine => GDP + H+ + UMP  (cytosol)
   Genes: MCX7951149.1

31. ATP:uridine 5'-phosphotransferase, EC 2.7.1.48
   ATP + Uridine => ADP + H+ + UMP  (cytosol)
   Genes: MCX7951149.1

32. dATP:cytidine 5'-phosphotransferase, EC 2.7.1.48
   dATP + Cytidine <=> CMP + H+ + dADP  (cytosol)
   Genes: MCX7951149.1 or MCX7951110.1

33. NADPH:oxidized-thioredoxin oxidoreductase, EC 1.6.4.5, 1.8.1.9
   NADPH + H+ + trdox <=> NADP + trdrd  (cytosol)
   Genes: MCX7951847.1

34. 2'-Deoxyuridine 5'-triphosphate:oxydized-thioredoxin 2'-oxidoreductase, EC 1.17.4.2
   UTP + trdrd => H2O + dUTP + trdox  (cytosol)
   Genes: MCX7950805.1

35. ATP:2'-deoxy-5-hydroxymethylcytidine-5'-diphosphate phosphotransferase, EC 2.7.4.6
   2'-Deoxy-5-hydroxymethylcytidine-5'-diphosphate + ATP => 2'-Deoxy-5-hydroxymethylcytidine-5'-triphosphate + ADP  (cytosol)
   Genes: MCX7950910.1

36. 2'-Deoxycytidine 5'-monophosphate phosphohydrolase, EC 3.1.3.-, 3.1.3.5
   H2O + dCMP => Deoxycytidine + Phosphate  (cytosol)
   Genes: MCX7951049.1 or MCX7951984.1

37. dCMP aminohydrolase, EC 3.5.4.12
   H2O + H+ + dCMP => dUMP + NH3  (cytosol)
   Genes: MCX7951449.1

38. (S)-Dihydroorotate amidohydrolase, EC 3.5.2.3
   S-Dihydroorotate + H2O <=> N-Carbamoyl-L-aspartate + H+  (cytosol)
   Genes: MCX7950535.1

39. ATP:pseudouridine 5'-phosphotransferase, EC 2.7.1.83
   Pseudouridine + ATP => Pseudouridine 5'-phosphate + ADP + H+  (cytosol)
   Genes: MCX7951074.1

40. Cytidine-5'-monophosphate phosphohydrolase, EC 3.1.3.5, 3.1.3.91
   H2O + CMP => Phosphate + Cytidine  (cytosol)
   Genes: MCX7951049.1 or MCX7951984.1

41. GTP:cytidine 5'-phosphotransferase, EC 2.7.1.-, 2.7.1.48
   GTP + Cytidine => GDP + CMP + H+  (cytosol)
   Genes: MCX7951149.1

42. ATP:cytidine 5'-phosphotransferase, EC 2.7.1.-, 2.7.1.213, 2.7.1.48
   ATP + Cytidine => ADP + CMP + H+  (cytosol)
   Genes: MCX7951149.1

43. UTP:cytidine 5'-phosphotransferase, EC 2.7.1.48
   UTP + Cytidine => UDP + CMP + H+  (cytosol)
   Genes: MCX7951149.1

44. P1,P4-bis(5'-uridyl)-tetraphosphate uridylohydrolase, EC 3.6.1.17
   UppppU + H2O => UTP + H+ + UMP  (cytosol)
   Genes: MCX7950442.1

45. ATP:UDP phosphotransferase, EC 2.7.4.6
   ATP + UDP <=> ADP + UTP  (cytosol)
   Genes: MCX7950910.1

46. hydrogen-carbonate:L-glutamine amido-ligase (ADP-forming, carbamate-phosphorylating), EC 6.3.5.5
   H2O + 2 ATP + L-Glutamine + H2CO3 => 2 ADP + Phosphate + L-Glutamate + 2 H+ + Carbamoylphosphate  (cytosol)
   Genes: MCX7951022.1 and MCX7951021.1

47. Carbamoyl-phosphate:L-aspartate carbamoyltransferase, EC 2.1.3.2
   Carbamoylphosphate + L-Aspartate => Phosphate + H+ + N-Carbamoyl-L-aspartate  (cytosol)
   Genes: MCX7950536.1

48. (S)-dihydroorotate:NAD+ oxidoreductase, EC 1.3.1.14, 1.3.3.2
   NAD + S-Dihydroorotate <=> NADH + H+ + Orotate  (cytosol)
   Genes: MCX7951871.1 or MCX7950533.1 or MCX7951870.1

49. Orotidine-5'-phosphate:diphosphate phospho-alpha-D-ribosyl-transferase, EC 2.4.2.10
   Orotate + PRPP => PPi + H+ + Orotidylic acid  (cytosol)
   Genes: MCX7951869.1

50. orotidine-5'-phosphate carboxy-lyase (UMP-forming), EC 4.1.1.23
   Orotidylic acid + H+ => UMP + CO2  (cytosol)
   Genes: MCX7950534.1

51. Thymidylate 5'-phosphohydrolase, EC 3.1.3.35, 3.1.3.5
   dTMP + H2O => Phosphate + Thymidine  (cytosol)
   Genes: MCX7951049.1 or MCX7951984.1

52. ATP:thymidine 5'-phosphotransferase, EC 2.7.1.21
   ATP + Thymidine => ADP + H+ + dTMP  (cytosol)
   Genes: MCX7951594.1

Genes: MCX7951980.1, MCX7950910.1, MCX7951149.1, MCX7951110.1, MCX7951049.1, MCX7951984.1, MCX7950805.1, MCX7950534.1, MCX7951449.1, MCX7951869.1, MCX7950535.1, MCX7951074.1, MCX7951594.1, MCX7951075.1, MCX7951448.1, MCX7950536.1, MCX7950442.1, MCX7951022.1, MCX7951021.1, MCX7951871.1, MCX7950533.1, MCX7951870.1, MCX7950510.1, MCX7951298.1, MCX7951792.1, MCX7951847.1